fbc_iIA409_20Z (mishakula-group/Dechloromonas_agitata_GSM): genome-scale metabolic model of an organism or community that the file does not name
File 20zr_for_community.xml in the GitHub repository mishakula-group/Dechloromonas_agitata_GSM.

The model has 450 reactions, 430 metabolites and 409 genes. Metabolites by compartment: cytosol 387, periplasm 24, extracellular 19.
The model file names no subsystems; reactions are grouped by the subsystem or pathway that their identifiers have in BiGG, VMH, KEGG or MetaCyc, so a group may be only a fragment of its pathway.

Subsystems (reactions, genes):
- Reactions with no subsystem: 90, 67
- Cofactor and Prosthetic Group Biosynthesis: 48, 44
- Transport: 29, 66
- Exchange and demand reactions: 27, 0
- Nucleotide Salvage Pathway: 21, 13
- Fatty acid biosynthesis: 20, 6
- Purine and Pyrimidine Biosynthesis: 19, 17
- Cell Envelope Biosynthesis: 18, 16
- Glycolysis / Gluconeogenesis: 13, 16
- Lipopolysaccharide Biosynthesis / Recycling: 12, 13
- Threonine and Lysine Metabolism: 11, 13
- Tyrosine, Tryptophan, and Phenylalanine Metabolism: 9, 11
- Histidine metabolism: 9, 11
- Arginine and proline metabolism: 8, 9
- Valine, leucine, and isoleucine metabolism: 8, 7
- Pentose phosphate pathway: 8, 9
- Citric Acid Cycle: 7, 15
- Cysteine Metabolism: 6, 10
- Phenylalanine, tyrosine and tryptophan biosynthesis: 6, 5
- Folate Metabolism: 6, 7
- Alternate Carbon Metabolism: 5, 8
- Methionine Metabolism: 5, 6
- Transport, Outer Membrane Porin: 5, 0
- Biosynthesis of steroids: 4, 5
- Nitrogen metabolism: 4, 6
- Riboflavin metabolism: 4, 4
- Alanine and Aspartate Metabolism: 3, 4
- Glycine, serine and threonine metabolism: 3, 2
- Glycine and Serine Metabolism: 3, 3
- Lysine metabolism: 2, 0
- Membrane Lipid Metabolism: 2, 4
- Pyruvate metabolism: 2, 2
- Glycine, serine and threonine metabolism;Lysine biosynthesis: 2, 2
- Cholesterol metabolism: 2, 2
- Amino Acid Metabolism: 2, 3
- Sterol Metabolism: 2, 1
- Oxidative Phosphorylation: 2, 4
- Biosynthesis of unsaturated fatty acids: 1, 3
- Fatty Acid Metabolism: 1, 1
- Starch and sucrose metabolism: 1, 1
- Transport, extracellular: 1, 0
- ROS Detoxification: 1, 1
- Folate biosynthesis: 1, 1
- Pyrimidine metabolism: 1, 2
- Methane metabolism: 1, 5
- Photosynthesis: 1, 1
- Glycerophospholipid metabolism: 1, 0
- Glutamate metabolism;Glutathione metabolism: 1, 1
- Glutamate metabolism;Nitrogen metabolism: 1, 1
- Glutamate metabolism: 1, 1
- Lysine biosynthesis: 1, 0
- Amino acids and related molecules: 1, 2
- Energy Metabolism: 1, 2
- NAD Metabolism: 1, 1
- TCA cycle: 1, 4
- Central Metabolism: 1, 1
- Porphyrin and chlorophyll metabolism: 1, 1
- Purine metabolism (De novo): 1, 1
- Nucleotides: 1, 1
- Murein Recycling: 1, 1

Biomass reaction biomass objective function: 0.002 1,2-dipalmitoyl-phosphatidylserine + 3e-06 2-dehydro-3-deoxy-D-gluconate-6-phosphate + 0.003 2-phospho-D-glycerate + 0.003 3-phospho-D-glycerate + 0.00015 6-phospho D-gluconate + 0.02 acetate + 0.0001 acetyl-CoA + 0.45 alpha-D-glucose + 0.053 N-acetylmuramoyl-L-alanyl-D-glutamyl-meso-2,6-diaminopimelyl-D-alanyl-D-alanine-diphosphoundecaprenol + 0.00022 S-adenosyl-L-methionine + 0.001 AMP + 110.055 ATP + 0.00022 biotin + 0.01 Ca+2 + 0.001 citrate + 0.00022 coenzyme A + 6.3e-08 coenzyme B12 + 0.047 CTP + 0.01 copper + 0.022 D-arabinose + 0.0021 dATP + 0.002 dCTP + 0.001 D-glycerate + 0.002 dGTP + 0.003 dihydroxyacetone phosphate + 6.3e-08 dialurate + 0.007 dipalmitoyl phosphatidate + 0.036 D-ribose + 0.0011 D-ribulose 5-phosphate + 0.0021 dTTP + 0.106 Ectoine C6H12N2O2 + 0.003 D-fructose 6-phosphate + 0.00022 FAD + 0.001 fructose-1,6-bisphosphate + 0.0059 Fe2+ + 0.00022 FMN + 0.00022 FMNH2 + 0.7 formate + 0.001 fumarate + 0.002 D-glucose 6-phosphate + 0.005 beta-D-galactose + 0.339 glycine + 0.00022 glutathione + 0.047 GTP + 110 H2O + 0.004 lactate + 0.366 L-alanine + 0.025 lanosterol + 0.149 L-arginine + 0.119 L-asparagine + 0.409 L-aspartate + 0.024 L-cysteine + 0.15 L-glutamine + 0.487 L-glutamate + 0.078 L-histidine + 0.203 L-isoleucine + 0.001 Kdo2-lipid A + 0.001 lipid IVA + 0.332 L-leucine + 0.182 L-lysine + 0.093 L-methionine + 0.171 L-phenylalanine + 0.161 L-proline + 0.194 L-serine + 0.229 L-threonine + 0.072 L-tryptophan + 0.111 L-tyrosine + 0.278 L-valine + 0.008 maltose + 0.07 Mg2+ + 0.01 myristate + 0.002 NAD+ + 0.002 NADH + 0.001 NADP+ + 0.001 NADPH + 0.329 palmitate + 0.086 phosphatidylethanolamine + 0.005 phosphoenolpyruvate + 0.059 phosphatidylglycerol + 0.00022 protoheme IX + 0.029 PPPi + 0.015 pyruvate + 0.00022 riboflavin + 0.004 (S)-malate + 0.01 squalene + 0.002 stearate + 0.002 succinate + 0.026 sucrose + 0.00022 tetrahydrofolate + 0.05 UTP => 110 ADP + 110 H+ + 110 phosphate